filtered-Reactions.tbl (DriesClose/Validation-PaRMMoSaHN): PWY-8440
Organism: an organism or community that the file does not name
15 reactions and 7 genes.

1. Adenosine:phosphate alpha-D-ribosyltransferase, EC 2.4.2.1
   Phosphate + Adenosine <-> Adenine + Ribose 1-phosphate  (cytosol)
   Genes: NOEMGP_01400

2. Deoxyadenosine:orthophosphate ribosyltransferase, EC 2.4.2.1
   Phosphate + Deoxyadenosine <-> Adenine + deoxyribose-1-phosphate  (cytosol)
   Genes: NOEMGP_01400

3. Deoxyguanosine:orthophosphate ribosyltransferase, EC 2.4.2.2, 2.4.2.4
   Phosphate + Deoxyguanosine <-> Guanine + deoxyribose-1-phosphate  (cytosol)
   Genes: NOEMGP_01400 or NOEMGP_05580

4. guanosine:phosphate alpha-D-ribosyltransferase, EC 2.4.2.1
   Phosphate + Guanosine <-> Ribose 1-phosphate + Guanine  (cytosol)
   Genes: NOEMGP_01400

5. inosine:phosphate alpha-D-ribosyltransferase, EC 2.4.2.1
   Phosphate + Inosine <-> Ribose 1-phosphate + HYXN  (cytosol)
   Genes: NOEMGP_01400

6. Deoxyinosine:orthophosphate ribosyltransferase, EC 2.4.2.2, 2.4.2.4
   Phosphate + Deoxyinosine <-> HYXN + deoxyribose-1-phosphate  (cytosol)
   Genes: NOEMGP_01400 or NOEMGP_05580

7. deoxyuridine:orthophosphate 2-deoxy-D-ribosyltransferase, EC 2.4.2.2, 2.4.2.4
   Phosphate + Deoxyuridine <-> Uracil + deoxyribose-1-phosphate  (cytosol)
   Genes: NOEMGP_01400 or NOEMGP_05580

8. purine-nucleoside:phosphate ribosyltransferase, EC 2.4.2.1
   Phosphate + Nebularine <-> Ribose 1-phosphate + Purine  (cytosol)
   Genes: NOEMGP_01400

9. 1,2-Ethanediol:NAD+ oxidoreductase, EC 1.1.1.77
   NAD + 1,2-Ethanediol <-> H+ + NADH + Glycolaldehyde  (cytosol)
   Genes: NOEMGP_11310 or NOEMGP_12045 or NOEMGP_12995 or NOEMGP_14250 or NOEMGP_14885

10. Propane-1,2-diol:NAD+ oxidoreductase, EC 1.1.1.77
   NAD + 1,2-Propanediol <-> H+ + NADH + L-Lactaldehyde  (cytosol)
   Genes: NOEMGP_11310 or NOEMGP_12045 or NOEMGP_12995 or NOEMGP_14250 or NOEMGP_14885

11. (S)-Propane-1,2-diol:NAD+ oxidoreductase, EC 1.1.1.77
   NAD + (2S)-propane-1,2-diol <-> H+ + NADH + L-Lactaldehyde  (cytosol)
   Genes: NOEMGP_11310 or NOEMGP_12045 or NOEMGP_12995 or NOEMGP_14250 or NOEMGP_14885

12. N-Ribosylnicotinamide:orthophosphate ribosyltransferase, EC 2.4.2.1
   Phosphate + N-Ribosylnicotinamide -> H+ + Ribose 1-phosphate + Nicotinamide  (cytosol)
   Genes: NOEMGP_01400

13. Nicotinate D-ribonucleoside:orthophosphate ribosyltransferase, EC 2.4.2.1
   Phosphate + Nicotinate D-ribonucleoside -> H+ + Ribose 1-phosphate + Niacin  (cytosol)
   Genes: NOEMGP_01400

14. Xanthosine:orthophosphate ribosyltransferase, EC 2.4.2.1
   Phosphate + Xanthosine -> Ribose 1-phosphate + XAN  (cytosol)
   Genes: NOEMGP_01400

15. (R)-Propane-1,2-diol:NAD+ oxidoreductase, EC 1.1.1.77
   NAD + (R)-1,2-Propanediol <-> H+ + NADH + D-Lactaldehyde  (cytosol)
   Genes: NOEMGP_11310 or NOEMGP_12045 or NOEMGP_12995 or NOEMGP_14250 or NOEMGP_14885

Genes: NOEMGP_01400, NOEMGP_11310, NOEMGP_12045, NOEMGP_12995, NOEMGP_14250, NOEMGP_14885, NOEMGP_05580